Porphyrin and chlorophyll metabolism in Lactobacillus amylovorus (strain GRL 1112)
Subsystem of Path2Models BMID000000141700, a genome-scale metabolic model of Lactobacillus amylovorus (strain GRL 1112). It holds 7 reactions and 5 genes.
The model assigns no subsystems; reactions are grouped by the KEGG pathway of their KEGG reaction, so a group may be only a fragment of its pathway. Arrows are two-way because the pipeline did not curate directions.

- ATP + L-glutamate + tRNA(Glu) <-> diphosphate(3-) + AMP + L-glutamyl-tRNA(Glu) in the intracellular. L-glutamate:tRNA(Glu) ligase (AMP-forming) (EC 6.1.1.17, 6.1.1.24), encoded by LA2_01795 or MetaCyc_GI0Z_360_MONOMER. KEGG R05578.
- 2 H(+) + heme b <-> Fe(2+) + Protoporphyrin in the intracellular. protoheme ferro-lyase (protoporphyrin-forming) (EC 4.99.1.1), no gene assigned. KEGG R00310.
- 3 hydrogen peroxide + Protoporphyrin <-> protoporphyrinogen(2-) + 3 dioxygen in the intracellular. protoporphyrinogen-IX:oxygen oxidoreductase (EC 1.3.3.4), encoded by MetaCyc_GI0Z_833_MONOMER. KEGG R03222.
- 2 H(+) + dioxygen + coproporphyrinogen III(4-) <-> 2 CO(2) + 2 H2O + protoporphyrinogen(2-) in the intracellular. Coproporphyrinogen:oxygen oxidoreductase(decarboxylating) (EC 1.3.3.3), no gene assigned. KEGG R03220.
- 4 H(+) + uroporphyrinogen III(8-) <-> 4 CO(2) + coproporphyrinogen III(4-) in the intracellular. Uroporphyrinogen-III carboxy-lyase (EC 4.1.1.37), no gene assigned. KEGG R03197.
- 4 H(+) + 4 ADP + adenosylcobyrate + 4 L-glutamate + 4 phosphate <-> adenosylcob(III)yrinate a,c-diamide + 4 H2O + 4 ATP + 4 L-glutamine zwitterion in the intracellular. R05225 (EC 6.3.5.10), encoded by MetaCyc_GI0Z_2031_MONOMER. KEGG R05225.
- H(+) + ATP + cob(I)alamin <-> triphosphate(4-) + adenosylcobalamin in the intracellular. ATP:cob(I)alamin Co-beta-adenosyltransferase (EC 2.5.1.17), encoded by MetaCyc_GI0Z_43_MONOMER. KEGG R01492.